Lysine biosynthesis in Clostridioides difficile CD196
Subsystem of 645462.3 (emmamglass/PATHGENN), a genome-scale metabolic model of Clostridioides difficile CD196. It holds 12 reactions and 37 genes.
The model file names no subsystems; reactions are grouped by the subsystem or pathway that their identifiers have in BiGG, VMH, KEGG or MetaCyc, so a group may be only a fragment of its pathway.
Gene identifiers with a prefix, such as ful:C4N20_08565, appear to be sequence matches in KEGG and can belong to other species.

1. 2-Aminoadipic Aminotransferase (rxn17384_c), EC 2.6.1.39
   2-Oxoglutarate + L-2-Aminoadipate <=> L-Glutamate + 2-Oxoadipate  (cytosol)
   Genes: ful:C4N20_08565 or mas:Mahau_2250 or dai:Desaci_2415 or cdc:CD196_2268 or cdrk:B9W14_12950 or roc:HF520_02675 or cdc:CD196_3478 or dgi:Desgi_0526 or cck:Ccar_08480 or aoe:Clos_1183

2. N-Succinyl-L-2,6-Diaminoheptanedioate:2-Oxoglutarate Amino-Transferase (rxn03087_c), EC 2.6.1.17
   2-Oxoglutarate + N-Succinyl-L-2,6-diaminopimelate <=> N-Succinyl-L-2-amino-6-oxopimelate + L-Glutamate  (cytosol)
   Genes: cdc:CD196_1901

3. Succinyl-Coa:2,3,4,5-Tetrahydropyridine-2,6-Dicarboxylate N-Succinyltransferase (rxn03031_c), EC 2.3.1.117
   H2O + Succinyl-CoA + tetrahydrodipicolinate <=> N-Succinyl-L-2-amino-6-oxopimelate + CoA  (cytosol)
   Genes: cdc:CD196_3041

4. (S)-2,3,4,5-tetrahydropyridine-2,6-dicarboxylate:NAD(P)+ oxidoreductase (rxn27816_c), EC 1.3.1.26
   tetrahydrodipicolinate + NAD <=> Dihydrodipicolinate + NADH + H+  (cytosol)
   Genes: cdf:CD630_32290 or cdc:CD196_3040

5. (S)-2,3,4,5-tetrahydropyridine-2,6-dicarboxylate:NAD(P)+ oxidoreductase (rxn27815_c), EC 1.3.1.26
   NADP + tetrahydrodipicolinate <=> NADPH + H+ + Dihydrodipicolinate  (cytosol)
   Genes: cdf:CD630_32290 or cdc:CD196_3040

6. N6-Acetyl-LL-2,6-diaminoheptanedioate amidohydrolase (rxn01972_c), EC 3.5.1.47
   N-acetyl-LL-2,6-diaminopimelate + H2O <=> LL-2,6-Diaminopimelate + Acetate  (cytosol)
   Genes: mpz:Marpi_0578 or cdf:CD630_32210

7. N-Succinyl-LL-2,6-diaminoheptanedioate amidohydrolase (rxn01973_c), EC 3.5.1.18
   N-Succinyl-L-2,6-diaminopimelate + H2O <=> Succinate + LL-2,6-Diaminopimelate  (cytosol)
   Genes: pub:SAR11_0462 or lacy:A4V08_35160 or tli:Tlie_0019 or bsj:UP17_02535 or cdc:CD196_1852 or puf:UFO1_1051 or jeh:EJN90_09380 or cdc:CD196_0152 or rul:UC8_11290 or cdc:CD196_0307

8. DAPE (rxn27789_c), EC 5.1.1.7
   LL-2,6-Diaminopimelate <=> meso-2,6-Diaminopimelate  (cytosol)
   Genes: cdc:CD196_2430

9. DAP-decarboxylase (rxn27788_c), EC 4.1.1.20
   meso-2,6-Diaminopimelate + H+ => L-Lysine + CO2  (cytosol)
   Genes: cdc:CD196_1728 or cdc:CD196_1917 or caer:CSV91_01285

10. Udp-N-Acetylmuramoyl-L-Alanyl-D-Glutamate:(L)-Meso-2,6-Diaminoheptanedioate Gamma-Ligase (Adp-Forming) (rxn02011_c), EC 6.3.2.13
   ATP + meso-2,6-Diaminopimelate + UDP-N-acetylmuramoyl-L-alanyl-D-glutamate => UDP-N-acetylmuramoyl-L-alanyl-D-gamma-glutamyl-meso-2-6-diaminopimelate + ADP + Phosphate + H+  (cytosol)
   Genes: smur:BWP33_05770 or cdc:CD196_2505

11. UDP-N-acetylmuramoyl-L-alanyl-D-glutamyl-meso-2,6-diaminopimeloyl-D-alanyl-D-alanine synthetase (rxn13914_c), EC 6.3.2.10, 6.3.2.15
   Ala-Ala + ATP + UDP-N-acetylmuramoyl-L-alanyl-D-gamma-glutamyl-meso-2-6-diaminopimelate <=> ADP + Phosphate + H+ + UDP-N-acetylmuramoyl-L-alanyl-D-glutamyl-6-carboxy-L-lysyl-D-alanyl- D-alanine  (cytosol)
   Genes: cdc:CD196_2496 or halk:CUU95_12670 or dsf:UWK_01734 or thu:AC731_011185

12. Homocitrate Synthase (rxn30391_c), EC 2.3.3.14, 4.1.3.21
   H2O + Acetyl-CoA + 2-Oxoglutarate => Homocitrate + CoA + H+  (cytosol)
   Genes: cdc:CD196_0781

Genes: ful:C4N20_08565, mas:Mahau_2250, dai:Desaci_2415, cdc:CD196_2268, cdrk:B9W14_12950, roc:HF520_02675, cdc:CD196_3478, dgi:Desgi_0526, cck:Ccar_08480, aoe:Clos_1183, cdf:CD630_32290, cdc:CD196_3040, cdc:CD196_1728, cdc:CD196_1917, caer:CSV91_01285, smur:BWP33_05770, cdc:CD196_2505, mpz:Marpi_0578, cdf:CD630_32210, pub:SAR11_0462, lacy:A4V08_35160, tli:Tlie_0019, bsj:UP17_02535, cdc:CD196_1852, puf:UFO1_1051, jeh:EJN90_09380, cdc:CD196_0152, rul:UC8_11290, cdc:CD196_0307, cdc:CD196_0781, cdc:CD196_2430, cdc:CD196_2496, halk:CUU95_12670, dsf:UWK_01734, thu:AC731_011185, cdc:CD196_1901, cdc:CD196_3041